One subsystem of AGORA2 Streptococcus pneumoniae 6901 05, a genome-scale metabolic model of Streptococcus pneumoniae 6901 05, version 2.01: 122 reactions and 14 genes.

- 14-methyl-hexa-decanoyl-ACP + Coenzyme A <-> acyl carrier protein + fa12coa,Anteiso-C17:0 CoA Anteisoheptadecanoyl-CoA in the cytosol. 14-methyl-hexa-decanoyl-ACP[acyl-carrier-protein] transferase (EC 2.3.1.180), encoded by SPAR122_RS05220. MetaNetX MNXR53361.
- 2-methylbutanoyl-CoA(4-) + acyl carrier protein <-> 2-methylbutanoyl-ACP,2-methylbutyryl-ACP + Coenzyme A in the cytosol. 2-methylbutanoyl-CoA[acyl-carrier-protein] transferase (EC 2.3.1.180), encoded by SPAR122_RS05220. MetaNetX MNXR53357.
- 12-methyl-tetra-decanoyl-ACP + Coenzyme A <-> acyl carrier protein + fa4coa,Anteiso-C15:0 CoA Anteisopentadecanoyl-CoA in the cytosol. 12-methyl-tetra-decanoyl-ACP[acyl-carrier-protein] transferase (EC 2.3.1.180), encoded by SPAR122_RS05220. MetaNetX MNXR53360.
- acyl carrier protein + isobutyryl-CoA(4-) <-> 2-methylpropionyl-ACP,isobutyryl-ACP + Coenzyme A in the cytosol. 2-methylpropionyl-CoA[acyl-carrier-protein] transferase (EC 2.3.1.180), encoded by SPAR122_RS05220. MetaNetX MNXR53359.
- 14-methyl-pentadecanoyl-ACP + Coenzyme A <-> acyl carrier protein + fa6coa,Iso-C16:0 CoA Isohexadecanoyl-CoA in the cytosol. 14-methyl-pentadecanoyl-ACP[acyl-carrier-protein] transferase (EC 2.3.1.180), encoded by SPAR122_RS05220. MetaNetX MNXR53365.
- 15-methyl-hexa-decanoyl-ACP + Coenzyme A <-> acyl carrier protein + fa11coa, Iso-C17:0 CoA Isoheptadecanoyl-CoA in the cytosol. 15-methyl-hexa-decanoyl-ACP[acyl-carrier-protein] transferase (EC 2.3.1.180), encoded by SPAR122_RS05220. MetaNetX MNXR53363.
- 13-methyl-tetra-decanoyl-ACP + Coenzyme A <-> acyl carrier protein + fa3coa,Iso-C15:0 CoA Isopentadecanoyl-CoA in the cytosol. 13-methyl-tetra-decanoyl-ACP[acyl-carrier-protein] transferase (EC 2.3.1.180), encoded by SPAR122_RS05220. MetaNetX MNXR53362.
- 12-methyl-tridecanoyl-ACP + Coenzyme A <-> acyl carrier protein + fa1coa,Iso-C14:0 CoA Isotetradecanoyl-CoA in the cytosol. 12-methyl-tridecanoyl-ACP[acyl-carrier-protein] transferase (EC 2.3.1.180), encoded by SPAR122_RS05220. MetaNetX MNXR53364.
- acyl carrier protein + Isovaleryl-CoA <-> 3-methylbutanoyl-ACP,isovaleryl-ACP + Coenzyme A in the cytosol. 3-methylbutanoyl-CoA[acyl-carrier-protein] transferase (EC 2.3.1.180), encoded by SPAR122_RS05220. MetaNetX MNXR53358.
- Coenzyme A + Palmitoyl-ACP (n-C16:0ACP) <-> acyl carrier protein + Palmitoyl-CoA (n-C16:0CoA) in the cytosol. hexadecanoyl-ACP[acyl-carrier-protein] transferase (EC 2.3.1.180), encoded by SPAR122_RS05220. MetaNetX MNXR78083.
- Coenzyme A + Octadecanoyl-ACP (n-C18:0ACP) <-> acyl carrier protein + Stearoyl-CoA (n-C18:0CoA) in the cytosol. stearyl-ACP[acyl-carrier-protein] transferase (EC 2.3.1.180), encoded by SPAR122_RS05220. MetaNetX MNXR53368.
- Coenzyme A + Myristoyl-ACP (n-C14:0ACP) <-> acyl carrier protein + Tetradecanoyl-CoA (n-C14:0CoA) in the cytosol. tetradecanoyl-ACP[acyl-carrier-protein] transferase (EC 2.3.1.180), encoded by SPAR122_RS05220. MetaNetX MNXR53366.
- 1-tetradecanoyl-sn-glycerol 3-phosphate + Tetradecanoyl-CoA (n-C14:0CoA) -> Coenzyme A + 1,2-ditetradecanoyl-sn-glycerol 3-phosphate in the cytosol. myristoyl-1-acylglycerol-3-phosphate O-acyltransferase (EC 2.3.1.51), encoded by SPAR122_RS10460. MetaNetX MNXR94333.
- CTP + proton + 1,2-ditetradecanoyl-sn-glycerol 3-phosphate -> CDP-1,2-ditetradecanoylglycerol + Diphosphate in the cytosol. CDP-diacylglycerol synthetase (n-C14:0) (EC 2.7.7.41), encoded by SPAR122_RS04550. MetaNetX MNXR82152.
- CDP-1,2-ditetradecanoylglycerol + Glycerol 3-phosphate -> CMP + proton + Phosphatidylglycerophosphate (ditetradecanoyl, n-C14:0) in the cytosol. Phosphatidylglycerol synthase (n-C14:0) (EC 2.7.8.5), encoded by SPAR122_RS13685. MetaNetX MNXR69693.
- Water + Phosphatidylglycerophosphate (ditetradecanoyl, n-C14:0) -> Phosphatidylglycerol (ditetradecanoyl, n-C14:0) + hydrogenphosphate in the cytosol. phosphatidylglycerol phosphate phosphatase (n-C14:0) (EC 3.1.3.27), encoded by SPAR122_RS12085. MetaNetX MNXR94243.
- 2 Phosphatidylglycerol (ditetradecanoyl, n-C14:0) <-> cardiolipin (tetratetradecanoyl, n-C14:0) + Glycerol in the cytosol. myristoyl-cardiolipin synthase (EC 2.7.8.-), encoded by SPAR122_RS04235. MetaNetX MNXR94338.
- 2 Phosphatidylglycerol (dihexadecanoyl, n-C16:0) <-> cardiolipin (tetrahexadecanoyl, n-C16:0) + Glycerol in the cytosol. palmitoyl-cardiolipin synthase (EC 2.7.8.-), encoded by SPAR122_RS04235. MetaNetX MNXR80553.
- 2 Phosphatidylglycerol (dioctadecanoyl, n-C18:0) <-> cardiolipin (tetraoctadecanoyl, n-C18:0) + Glycerol in the cytosol. stearoyl-cardiolipin synthase (EC 2.7.8.-), encoded by SPAR122_RS04235. MetaNetX MNXR80555.
- 2 Phosphatidylglycerol (12-methyl-tetradecanoyl, anteiso-C15) <-> cardiolipin (12-methyl-tetradecanoyl, anteiso-C15) + Glycerol in the cytosol. anteisopentadecanoyl-cardiolipin synthase (EC 2.7.8.-), encoded by SPAR122_RS04235. MetaNetX MNXR80560.
- 2 Phosphatidylglycerol (14-methyl-hexadecanoyl, anteiso-C17) <-> cardiolipin (14-methyl-hexadecanoyl, anteiso-C17) + Glycerol in the cytosol. anteisoheptadecanoyl-cardiolipin synthase (EC 2.7.8.-), encoded by SPAR122_RS04235. MetaNetX MNXR80557.
- 2 Phosphatidylglycerol (12-methyltridecanoyl, iso-C14) <-> cardiolipin (12-methyl-tridecanoyl, iso-C14) + Glycerol in the cytosol. isotetradecanoyl-cardiolipin synthase (EC 2.7.8.-), encoded by SPAR122_RS04235. MetaNetX MNXR80558.
- 2 Phosphatidylglycerol (13-methyltetradecanoyl, iso-C15) <-> cardiolipin (13-methyl-tetradecanoyl, iso-C15) + Glycerol in the cytosol. isopentadecanoyl-cardiolipin synthase (EC 2.7.8.-), encoded by SPAR122_RS04235. MetaNetX MNXR80559.
- 2 Phosphatidylglycerol (14-methylpentadecanoyl, iso-C16) <-> cardiolipin (14-methyl-pentadecanoyl, iso-C16) + Glycerol in the cytosol. isohexadecanoyl-cardiolipin synthase (EC 2.7.8.-), encoded by SPAR122_RS04235. MetaNetX MNXR80561.
- 2 Phosphatidylglycerol (15-methyl-hexadecanoyl, iso-C17) <-> cardiolipin (15-methyl-hexadecanoyl, iso-C17) + Glycerol in the cytosol. isoheptadecanoyl-cardiolipin synthase (EC 2.7.8.-), encoded by SPAR122_RS04235. MetaNetX MNXR80556.
- Glycerol + Nicotinamide adenine dinucleotide -> glycerone + proton + Nicotinamide adenine dinucleotide - reduced in the cytosol. Glycerol dehydrogenase (EC 1.1.1.6), encoded by SPAR122_RS04510. MetaNetX MNXR69172.
- ATP + Glycerol -> ADP + Glycerol 3-phosphate + proton in the cytosol. Glycerol Kinase (EC 2.7.1.30), encoded by SPAR122_RS13485. Rhea 21647; KEGG R00847; MetaNetX MNXR100348.
- Dodecanoyl-ACP (n-C12:0ACP) + Glycerol 3-phosphate -> 1-acyl-sn-glycerol 3-phosphate(2-) + acyl carrier protein in the cytosol. glycerol-3-phosphate acyltransferase (C12:0) (EC 2.3.1.15), encoded by SPAR122_RS07080 and SPAR122_RS03510. MetaNetX MNXR55513.
- 1-acyl-sn-glycerol 3-phosphate(2-) + Dodecanoyl-ACP (n-C12:0ACP) -> acyl carrier protein + 1,2-didodecanoyl-sn-glycerol 3-phosphate in the cytosol. 1-tetradecanoyl-sn-glycerol 3-phosphate O-acyltransferase (n-C12:0) (EC 2.3.1.51), encoded by SPAR122_RS10460. MetaNetX MNXR68311.
- CTP + proton + 1,2-didodecanoyl-sn-glycerol 3-phosphate -> CDP-1,2-didodecanoylglycerol + Diphosphate in the cytosol. CDP-diacylglycerol synthetase (n-C12:0) (EC 2.7.7.41), encoded by SPAR122_RS04550. MetaNetX MNXR68647.
- CDP-1,2-didodecanoylglycerol + Glycerol 3-phosphate -> CMP + proton + Phosphatidylglycerophosphate (didodecanoyl, n-C12:0) in the cytosol. Phosphatidylglycerol synthase (n-C12:0) (EC 2.7.8.5), encoded by SPAR122_RS13685. MetaNetX MNXR69692.
- Water + Phosphatidylglycerophosphate (didodecanoyl, n-C12:0) -> Phosphatidylglycerol (didodecanoyl, n-C12:0) + hydrogenphosphate in the cytosol. phosphatidylglycerol phosphate phosphatase (n-C14:0) (EC 3.1.3.27), encoded by SPAR122_RS12085. MetaNetX MNXR69680.
- Glycerol 3-phosphate + Myristoyl-ACP (n-C14:0ACP) -> 1-tetradecanoyl-sn-glycerol 3-phosphate + acyl carrier protein in the cytosol. glycerol-3-phosphate acyltransferase (C14:0) (EC 2.3.1.15), encoded by SPAR122_RS03510 and SPAR122_RS07080. MetaNetX MNXR69065.
- 1-tetradecanoyl-sn-glycerol 3-phosphate + Myristoyl-ACP (n-C14:0ACP) -> acyl carrier protein + 1,2-ditetradecanoyl-sn-glycerol 3-phosphate in the cytosol. 1-tetradecanoyl-sn-glycerol 3-phosphate O-acyltransferase (n-C14:0) (EC 2.3.1.51), encoded by SPAR122_RS10460. MetaNetX MNXR81582.
- Glycerol 3-phosphate + cis-tetradec-7-enoyl-[acyl-carrier protein] (n-C14:1) -> 1-tetradec-7-enoyl-sn-glycerol 3-phosphate + acyl carrier protein in the cytosol. glycerol-3-phosphate acyltransferase (C14:1) (EC 2.3.1.15), encoded by SPAR122_RS07080 and SPAR122_RS03510. MetaNetX MNXR69066.
- 1-tetradec-7-enoyl-sn-glycerol 3-phosphate + cis-tetradec-7-enoyl-[acyl-carrier protein] (n-C14:1) -> acyl carrier protein + 1,2-ditetradec-7-enoyl-sn-glycerol 3-phosphate in the cytosol. 1-tetradec-7-enoyl-sn-glycerol 3-phosphate O-acyltransferase (n-C14:1) (EC 2.3.1.51), encoded by SPAR122_RS10460. MetaNetX MNXR68313.
- CTP + proton + 1,2-ditetradec-7-enoyl-sn-glycerol 3-phosphate -> CDP-1,2-ditetradec-7-enoylglycerol + Diphosphate in the cytosol. CDP-diacylglycerol synthetase (n-C14:1) (EC 2.7.7.41), encoded by SPAR122_RS04550. MetaNetX MNXR68649.
- CDP-1,2-ditetradec-7-enoylglycerol + Glycerol 3-phosphate -> CMP + proton + Phosphatidylglycerophosphate (ditetradec-7-enoyl, n-C14:1) in the cytosol. Phosphatidylglycerol synthase (n-C14:1) (EC 2.7.8.5), encoded by SPAR122_RS13685. MetaNetX MNXR69694.
- Water + Phosphatidylglycerophosphate (ditetradec-7-enoyl, n-C14:1) -> Phosphatidylglycerol (ditetradec-7-enoyl, n-C14:1) + hydrogenphosphate in the cytosol. phosphatidylglycerol phosphate phosphatase (n-C14:1) (EC 3.1.3.27), encoded by SPAR122_RS12085. MetaNetX MNXR94244.
- Glycerol 3-phosphate + Palmitoyl-ACP (n-C16:0ACP) -> 1-hexadecanoyl-sn-glycerol 3-phosphate + acyl carrier protein in the cytosol. glycerol-3-phosphate acyltransferase (C16:0) (EC 2.3.1.15), encoded by SPAR122_RS03510 and SPAR122_RS07080. MetaNetX MNXR69067.
- 1-hexadecanoyl-sn-glycerol 3-phosphate + Palmitoyl-CoA (n-C16:0CoA) -> Coenzyme A + 1,2-dihexadecanoyl-sn-glycerol 3-phosphate in the cytosol. palmitoyl-1-acylglycerol-3-phosphate O-acyltransferase (EC 2.3.1.51), encoded by SPAR122_RS10460. MetaNetX MNXR94332.
- CTP + proton + 1,2-dihexadecanoyl-sn-glycerol 3-phosphate -> CDP-1,2-dihexadecanoylglycerol + Diphosphate in the cytosol. CDP-diacylglycerol synthetase (n-C16:0) (EC 2.7.7.41), encoded by SPAR122_RS04550. MetaNetX MNXR82153.
- CDP-1,2-dihexadecanoylglycerol + Glycerol 3-phosphate -> CMP + proton + Phosphatidylglycerophosphate (dihexadecanoyl, n-C16:0) in the cytosol. Phosphatidylglycerol synthase (n-C16:0) (EC 2.7.8.5), encoded by SPAR122_RS13685. MetaNetX MNXR69695.
- Water + Phosphatidylglycerophosphate (dihexadecanoyl, n-C16:0) -> Phosphatidylglycerol (dihexadecanoyl, n-C16:0) + hydrogenphosphate in the cytosol. phosphatidylglycerol phosphate phosphatase (n-C16:0) (EC 3.1.3.27), encoded by SPAR122_RS12085. MetaNetX MNXR69683.
- 1-hexadecanoyl-sn-glycerol 3-phosphate + Palmitoyl-ACP (n-C16:0ACP) -> acyl carrier protein + 1,2-dihexadecanoyl-sn-glycerol 3-phosphate in the cytosol. 1-hexadecanoyl-sn-glycerol 3-phosphate O-acyltransferase (n-C16:0) (EC 2.3.1.51), encoded by SPAR122_RS10460. MetaNetX MNXR81583.
- Glycerol 3-phosphate + cis-hexadec-9-enoyl-[acyl-carrier protein] (n-C16:1) -> 1-hexadec-9-enoyl-sn-glycerol 3-phosphate + acyl carrier protein in the cytosol. glycerol-3-phosphate acyltransferase (C16:1) (EC 2.3.1.15), encoded by SPAR122_RS07080 and SPAR122_RS03510. MetaNetX MNXR82925.
- 1-hexadec-9-enoyl-sn-glycerol 3-phosphate + cis-hexadec-9-enoyl-[acyl-carrier protein] (n-C16:1) -> acyl carrier protein + 1,2-dihexadec-9-enoyl-sn-glycerol 3-phosphate in the cytosol. 1-hexadec-7-enoyl-sn-glycerol 3-phosphate O-acyltransferase (n-C16:1) (EC 2.3.1.51), encoded by SPAR122_RS10460. MetaNetX MNXR81585.
- CTP + proton + 1,2-dihexadec-9-enoyl-sn-glycerol 3-phosphate -> CDP-1,2-dihexadec-9-enoylglycerol + Diphosphate in the cytosol. CDP-diacylglycerol synthetase (n-C16:1) (EC 2.7.7.41), encoded by SPAR122_RS04550. MetaNetX MNXR68652.
- CDP-1,2-dihexadec-9-enoylglycerol + Glycerol 3-phosphate -> CMP + proton + Phosphatidylglycerophosphate (dihexadec-9-enoyl, n-C16:1) in the cytosol. Phosphatidylglycerol synthase (n-C16:1) (EC 2.7.8.5), encoded by SPAR122_RS13685. MetaNetX MNXR69697.
- Water + Phosphatidylglycerophosphate (dihexadec-9-enoyl, n-C16:1) -> Phosphatidylglycerol (dihexadec-9-enoyl, n-C16:1) + hydrogenphosphate in the cytosol. phosphatidylglycerol phosphate phosphatase (n-C16:1) (EC 3.1.3.27), encoded by SPAR122_RS12085. MetaNetX MNXR69685.
- Glycerol 3-phosphate + Octadecanoyl-ACP (n-C18:0ACP) -> 1-octadecanoyl-sn-glycerol 3-phosphate + acyl carrier protein in the cytosol. glycerol-3-phosphate acyltransferase (C18:0) (EC 2.3.1.15), encoded by SPAR122_RS07080 and SPAR122_RS03510. MetaNetX MNXR82926.
- 1-octadecanoyl-sn-glycerol 3-phosphate + Stearoyl-CoA (n-C18:0CoA) -> Coenzyme A + 1,2-dioctadecanoyl-sn-glycerol 3-phosphate in the cytosol. stearoyl-1-acylglycerol-3-phosphate O-acyltransferase (EC 2.3.1.51), encoded by SPAR122_RS10460. MetaNetX MNXR94334.
- CTP + proton + 1,2-dioctadecanoyl-sn-glycerol 3-phosphate -> CDP-1,2-dioctadecanoylglycerol + Diphosphate in the cytosol. CDP-diacylglycerol synthetase (n-C18:0) (EC 2.7.7.41), encoded by SPAR122_RS04550. MetaNetX MNXR82154.
- CDP-1,2-dioctadecanoylglycerol + Glycerol 3-phosphate -> CMP + proton + Phosphatidylglycerophosphate (dioctadecanoyl, n-C18:0) in the cytosol. Phosphatidylglycerol synthase (n-C18:0) (EC 2.7.8.5), encoded by SPAR122_RS13685. MetaNetX MNXR69698.
- Water + Phosphatidylglycerophosphate (dioctadecanoyl, n-C18:0) -> Phosphatidylglycerol (dioctadecanoyl, n-C18:0) + hydrogenphosphate in the cytosol. phosphatidylglycerol phosphate phosphatase (n-C18:0) (EC 3.1.3.27), encoded by SPAR122_RS12085. MetaNetX MNXR69686.
- CDP-1,2-dioctadecanoylglycerol + L-serine -> CMP + proton + phosphatidylserine (dioctadecanoyl, n-C18:0) in the cytosol. Phosphatidylserine syntase (n-C18:0) (EC 2.7.8.8), no gene assigned. MetaNetX MNXR69817.
- proton + phosphatidylserine (dioctadecanoyl, n-C18:0) -> Carbon dioxide + phosphatidylethanolamine (dioctadecanoyl, n-C18:0) in the cytosol. Phosphatidylserine decarboxylase (n-C18:0) (EC 4.1.1.65), no gene assigned. MetaNetX MNXR69806.
- Water + 1,2-dioctadecanoyl-sn-glycerol 3-phosphate -> 1,2-Diacyl-sn-glycerol (dioctadecanoyl, n-C18:0) + hydrogenphosphate in the cytosol. Phosphatidate phosphatase (n-C18:0) (EC 3.1.3.4), no gene assigned. MetaNetX MNXR94236.
- 1,2-Diacyl-sn-glycerol (dioctadecanoyl, n-C18:0) + ATP -> ADP + proton + 1,2-dioctadecanoyl-sn-glycerol 3-phosphate in the cytosol. diacylglycerol kinase (n-C18:0) (EC 2.7.1.107), encoded by SPAR122_RS07670. MetaNetX MNXR94183.
- 1-octadecanoyl-sn-glycerol 3-phosphate + Octadecanoyl-ACP (n-C18:0ACP) -> acyl carrier protein + 1,2-dioctadecanoyl-sn-glycerol 3-phosphate in the cytosol. 1-octadecanoyl-sn-glycerol 3-phosphate O-acyltransferase (n-C18:0) (EC 2.3.1.51), encoded by SPAR122_RS10460. MetaNetX MNXR81586.
- Glycerol 3-phosphate + cis-octadec-11-enoyl-[acyl-carrier protein] (n-C18:1) -> 1-octadec-11-enoyl-sn-glycerol 3-phosphate + acyl carrier protein in the cytosol. glycerol-3-phosphate acyltransferase (C18:1) (EC 2.3.1.15), encoded by SPAR122_RS07080 and SPAR122_RS03510. MetaNetX MNXR82928.
- 1-octadec-11-enoyl-sn-glycerol 3-phosphate + cis-octadec-11-enoyl-[acyl-carrier protein] (n-C18:1) -> acyl carrier protein + 1,2-dioctadec-11-enoyl-sn-glycerol 3-phosphate in the cytosol. 1-octadec-7-enoyl-sn-glycerol 3-phosphate O-acyltransferase (n-C18:1) (EC 2.3.1.51), encoded by SPAR122_RS10460. MetaNetX MNXR81588.
- CTP + proton + 1,2-dioctadec-11-enoyl-sn-glycerol 3-phosphate -> CDP-1,2-dioctadec-11-enoylglycerol + Diphosphate in the cytosol. CDP-diacylglycerol synthetase (n-C18:1) (EC 2.7.7.41), encoded by SPAR122_RS04550. MetaNetX MNXR68654.
- CDP-1,2-dioctadec-11-enoylglycerol + Glycerol 3-phosphate -> CMP + proton + Phosphatidylglycerophosphate (dioctadec-11-enoyl, n-C18:1) in the cytosol. Phosphatidylglycerol synthase (n-C18:1) (EC 2.7.8.5), encoded by SPAR122_RS13685. MetaNetX MNXR69699.
- Water + Phosphatidylglycerophosphate (dioctadec-11-enoyl, n-C18:1) -> Phosphatidylglycerol (dioctadec-11-enoyl, n-C18:1) + hydrogenphosphate in the cytosol. phosphatidylglycerol phosphate phosphatase (n-C18:1) (EC 3.1.3.27), encoded by SPAR122_RS12085. MetaNetX MNXR69687.
- fa4coa,Anteiso-C15:0 CoA Anteisopentadecanoyl-CoA + Glycerol 3-phosphate + proton -> 1-anteisopentadecanoyl-sn-glycerol 3-phosphate (12-methyl-tetradecanoyl, anteiso-C15) + Coenzyme A in the cytosol. anteisopentadecanoyl-glycerol-3-phosphate O-acyltransferase (EC 2.3.1.15), encoded by SPAR122_RS03510 and SPAR122_RS07080. MetaNetX MNXR28666.
- 1-anteisopentadecanoyl-sn-glycerol 3-phosphate (12-methyl-tetradecanoyl, anteiso-C15) + fa4coa,Anteiso-C15:0 CoA Anteisopentadecanoyl-CoA -> Coenzyme A + proton + 1,2-dianteisopentadecanoyl-sn-glycerol 3-phosphate (12-methyl-tetradecanoyl, anteiso-C15) in the cytosol. anteisopentadecanoyl-1-acylglycerol-3-phosphate O-acyltransferase (EC 2.3.1.51), encoded by SPAR122_RS10460. MetaNetX MNXR28675.
- CTP + proton + 1,2-dianteisopentadecanoyl-sn-glycerol 3-phosphate (12-methyl-tetradecanoyl, anteiso-C15) -> CDP-1,2-dianteisopentadecanoylglycerol (12-methyl-tetradecanoyl, anteiso-C15) + Diphosphate in the cytosol. anteisopentadecanoyl-phosphatidate cytidylyltransferase (EC 2.7.7.41), encoded by SPAR122_RS04550. MetaNetX MNXR80505.
- CDP-1,2-dianteisopentadecanoylglycerol (12-methyl-tetradecanoyl, anteiso-C15) + Glycerol 3-phosphate -> CMP + proton + Phosphatidylglycerophosphate (12-methyl-tetradecanoyl, anteiso-C15) in the cytosol. anteisopentadecanoyl-CDPdiacylglycerolsn-glycerol-3-phosphate 3-phosphatidyltransferase (EC 2.7.8.5), encoded by SPAR122_RS13685. MetaNetX MNXR28720.
- Water + Phosphatidylglycerophosphate (12-methyl-tetradecanoyl, anteiso-C15) -> Phosphatidylglycerol (12-methyl-tetradecanoyl, anteiso-C15) + hydrogenphosphate in the cytosol. anteisopentadecanoyl-Phosphatidylglycerophosphate phosphohydrolase (EC 3.1.3.27), encoded by SPAR122_RS12085. MetaNetX MNXR28726.
- fa12coa,Anteiso-C17:0 CoA Anteisoheptadecanoyl-CoA + Glycerol 3-phosphate -> 1-anteisoheptadecanoyl-sn-glycerol 3-phosphate (14-methyl-hexadecanoyl, anteiso-C17) + Coenzyme A in the cytosol. anteisoheptadecanoyl-glycerol-3-phosphate O-acyltransferase (EC 2.3.1.15), encoded by SPAR122_RS07080 and SPAR122_RS03510. MetaNetX MNXR28663.
- 1-anteisoheptadecanoyl-sn-glycerol 3-phosphate (14-methyl-hexadecanoyl, anteiso-C17) + fa12coa,Anteiso-C17:0 CoA Anteisoheptadecanoyl-CoA -> Coenzyme A + 1,2-dianteisoheptadecanoyl-sn-glycerol 3-phosphate (14-methyl-hexadecanoyl, anteiso-C17) in the cytosol. anteisoheptadecanoyl-1-acylglycerol-3-phosphate O-acyltransferase (EC 2.3.1.51), encoded by SPAR122_RS10460. MetaNetX MNXR28671.
- CTP + proton + 1,2-dianteisoheptadecanoyl-sn-glycerol 3-phosphate (14-methyl-hexadecanoyl, anteiso-C17) -> CDP-1,2-dianteisoheptadecanoylglycerol (14-methyl-hexadecanoyl, anteiso-C17) + Diphosphate in the cytosol. anteisoheptadecanoyl-phosphatidate cytidylyltransferase (EC 2.7.7.41), encoded by SPAR122_RS04550. MetaNetX MNXR80502.
- CDP-1,2-dianteisoheptadecanoylglycerol (14-methyl-hexadecanoyl, anteiso-C17) + Glycerol 3-phosphate -> CMP + proton + Phosphatidylglycerophosphate (14-methyl-hexadecanoyl, anteiso-C17) in the cytosol. anteisoheptadecanoyl-CDPdiacylglycerolsn-glycerol-3-phosphate 3-phosphatidyltransferase (EC 2.7.8.5), encoded by SPAR122_RS13685. MetaNetX MNXR28717.
- Water + Phosphatidylglycerophosphate (14-methyl-hexadecanoyl, anteiso-C17) -> Phosphatidylglycerol (14-methyl-hexadecanoyl, anteiso-C17) + hydrogenphosphate in the cytosol. anteisoheptadecanoyl-Phosphatidylglycerophosphate phosphohydrolase (EC 3.1.3.27), encoded by SPAR122_RS12085. MetaNetX MNXR28723.
- CDP-1,2-dianteisoheptadecanoylglycerol (14-methyl-hexadecanoyl, anteiso-C17) + L-serine -> CMP + proton + Phosphatidylserine (14-methyl-hexadecanoyl, anteiso-C17) in the cytosol. anteisoheptadecanoyl-CDPdiacylglycerol-serine O-phosphatidyltransferase (EC 2.7.8.8), no gene assigned. MetaNetX MNXR28684.
- proton + Phosphatidylserine (14-methyl-hexadecanoyl, anteiso-C17) -> Carbon dioxide + Phosphatidylethanolamine (14-methyl-hexadecanoyl, anteiso-C17) in the cytosol. anteisoheptadecanoyl-phosphatidylserine decarboxylase (EC 4.1.1.65), no gene assigned. MetaNetX MNXR28690.
- Water + 1,2-dianteisoheptadecanoyl-sn-glycerol 3-phosphate (14-methyl-hexadecanoyl, anteiso-C17) -> 1,2-Dianteisoheptadecanoyl-sn-glycerol + hydrogenphosphate in the cytosol. anteisoheptadecanoyl-phosphatidic acid phosphatase (EC 3.1.3.4), no gene assigned. MetaNetX MNXR28696.
- 1,2-Dianteisoheptadecanoyl-sn-glycerol + UDPglucose <-> proton + Monoglucosyl-1,2 dianteisoheptadecanoylglycerol + UDP in the cytosol. anteisoheptadecanoyl-UDP-glucosyltransferase (monoglucosyl), no gene assigned. MetaNetX MNXR80529.
- Monoglucosyl-1,2 dianteisoheptadecanoylglycerol + UDPglucose <-> Diglucosyl-1,2 dianteisoheptadecanoylglycerol + proton + UDP in the cytosol. anteisoheptadecanoyl-UDP-glucosyltransferase (diglucosyl), no gene assigned. MetaNetX MNXR80520.
- 1,2-Dianteisoheptadecanoyl-sn-glycerol + ATP -> ADP + proton + 1,2-dianteisoheptadecanoyl-sn-glycerol 3-phosphate (14-methyl-hexadecanoyl, anteiso-C17) in the cytosol. anteisoheptadecanoyl-Diacylglycerol kinase (EC 2.7.1.107), encoded by SPAR122_RS07670. MetaNetX MNXR28711.
- Glycerol 3-phosphate + proton + fa1coa,Iso-C14:0 CoA Isotetradecanoyl-CoA -> 1-isotetradecanoyl-sn-glycerol 3-phosphate (12-methyl-tridecanoyl, iso-C14) + Coenzyme A in the cytosol. isotetradecanoyl-glycerol-3-phosphate O-acyltransferase (EC 2.3.1.15), encoded by SPAR122_RS07080 and SPAR122_RS03510. MetaNetX MNXR28664.
- 1-isotetradecanoyl-sn-glycerol 3-phosphate (12-methyl-tridecanoyl, iso-C14) + fa1coa,Iso-C14:0 CoA Isotetradecanoyl-CoA -> Coenzyme A + proton + 1,2-diisotetradecanoyl-sn-glycerol 3-phosphate (12-methyl-tridecanoyl, iso-C14) in the cytosol. isotetradecanoyl-1-acylglycerol-3-phosphate O-acyltransferase (EC 2.3.1.51), encoded by SPAR122_RS10460. MetaNetX MNXR28673.
- CTP + proton + 1,2-diisotetradecanoyl-sn-glycerol 3-phosphate (12-methyl-tridecanoyl, iso-C14) -> CDP-1,2-diisotetradecanoylglycerol (12-methyl-tridecanoyl, iso-C14) + Diphosphate in the cytosol. isotetradecanoyl-phosphatidate cytidylyltransferase (EC 2.7.7.41), encoded by SPAR122_RS04550. MetaNetX MNXR80503.
- CDP-1,2-diisotetradecanoylglycerol (12-methyl-tridecanoyl, iso-C14) + Glycerol 3-phosphate -> CMP + proton + Phosphatidylglycerophosphate (12-methyltridecanoyl, iso-C14) in the cytosol. isotetradecanoyl-CDPdiacylglycerolsn-glycerol-3-phosphate 3-phosphatidyltransferase (EC 2.7.8.5), encoded by SPAR122_RS13685. MetaNetX MNXR28718.
- Water + Phosphatidylglycerophosphate (12-methyltridecanoyl, iso-C14) -> Phosphatidylglycerol (12-methyltridecanoyl, iso-C14) + hydrogenphosphate in the cytosol. isotetradecanoyl-Phosphatidylglycerophosphate phosphohydrolase (EC 3.1.3.27), encoded by SPAR122_RS12085. MetaNetX MNXR28724.
- Glycerol 3-phosphate + proton + fa3coa,Iso-C15:0 CoA Isopentadecanoyl-CoA -> 1-isopentadecanoyl-sn-glycerol 3-phosphate (13-methyl-tetradecanoyl, iso-C15) + Coenzyme A in the cytosol. isopentadecanoyl-glycerol-3-phosphate O-acyltransferase (EC 2.3.1.15), encoded by SPAR122_RS07080 and SPAR122_RS03510. MetaNetX MNXR28665.
- 1-isopentadecanoyl-sn-glycerol 3-phosphate (13-methyl-tetradecanoyl, iso-C15) + fa3coa,Iso-C15:0 CoA Isopentadecanoyl-CoA -> Coenzyme A + proton + 1,2-diisopentadecanoyl-sn-glycerol 3-phosphate (13-methyl-tetradecanoyl, iso-C15) in the cytosol. isopentadecanoyl-1-acylglycerol-3-phosphate O-acyltransferase (EC 2.3.1.51), encoded by SPAR122_RS10460. MetaNetX MNXR28674.
- CTP + proton + 1,2-diisopentadecanoyl-sn-glycerol 3-phosphate (13-methyl-tetradecanoyl, iso-C15) -> CDP-1,2-diisopentadecanoylglycerol (13-methyl-tetradecanoyl, iso-C15) + Diphosphate in the cytosol. isopentadecanoyl-phosphatidate cytidylyltransferase (EC 2.7.7.41), encoded by SPAR122_RS04550. MetaNetX MNXR80504.
- CDP-1,2-diisopentadecanoylglycerol (13-methyl-tetradecanoyl, iso-C15) + Glycerol 3-phosphate -> CMP + proton + Phosphatidylglycerophosphate (13-methyltetradecanoyl, iso-C15) in the cytosol. isopentadecanoyl-CDPdiacylglycerolsn-glycerol-3-phosphate 3-phosphatidyltransferase (EC 2.7.8.5), encoded by SPAR122_RS13685. MetaNetX MNXR28719.
- Water + Phosphatidylglycerophosphate (13-methyltetradecanoyl, iso-C15) -> Phosphatidylglycerol (13-methyltetradecanoyl, iso-C15) + hydrogenphosphate in the cytosol. isopentadecanoyl-Phosphatidylglycerophosphate phosphohydrolase (EC 3.1.3.27), encoded by SPAR122_RS12085. MetaNetX MNXR28725.
- Glycerol 3-phosphate + proton + fa6coa,Iso-C16:0 CoA Isohexadecanoyl-CoA -> 1-isohexadecanoyl-sn-glycerol 3-phosphate (14-methyl-pentadecanoyl, iso-C16) + Coenzyme A in the cytosol. isohexadecanoyl-glycerol-3-phosphate O-acyltransferase (EC 2.3.1.15), encoded by SPAR122_RS03510 and SPAR122_RS07080. MetaNetX MNXR28667.
- 1-isohexadecanoyl-sn-glycerol 3-phosphate (14-methyl-pentadecanoyl, iso-C16) + fa6coa,Iso-C16:0 CoA Isohexadecanoyl-CoA -> Coenzyme A + proton + 1,2-diisohexadecanoyl-sn-glycerol 3-phosphate (14-methyl-pentadecanoyl, iso-C16) in the cytosol. isohexadecanoyl-1-acylglycerol-3-phosphate O-acyltransferase (EC 2.3.1.51), encoded by SPAR122_RS10460. MetaNetX MNXR28676.
- CTP + proton + 1,2-diisohexadecanoyl-sn-glycerol 3-phosphate (14-methyl-pentadecanoyl, iso-C16) -> CDP-1,2-diisohexadecanoylglycerol (14-methyl-pentadecanoyl, iso-C16) + Diphosphate in the cytosol. isohexadecanoyl-phosphatidate cytidylyltransferase (EC 2.7.7.41), encoded by SPAR122_RS04550. MetaNetX MNXR80506.
- CDP-1,2-diisohexadecanoylglycerol (14-methyl-pentadecanoyl, iso-C16) + Glycerol 3-phosphate -> CMP + proton + Phosphatidylglycerophosphate (14-methylpentadecanoyl, iso-C16) in the cytosol. isohexadecanoyl-CDPdiacylglycerolsn-glycerol-3-phosphate 3-phosphatidyltransferase (EC 2.7.8.5), encoded by SPAR122_RS13685. MetaNetX MNXR28721.
- Water + Phosphatidylglycerophosphate (14-methylpentadecanoyl, iso-C16) -> Phosphatidylglycerol (14-methylpentadecanoyl, iso-C16) + hydrogenphosphate in the cytosol. isohexadecanoyl-Phosphatidylglycerophosphate phosphohydrolase (EC 3.1.3.27), encoded by SPAR122_RS12085. MetaNetX MNXR28727.
- Glycerol 3-phosphate + fa11coa, Iso-C17:0 CoA Isoheptadecanoyl-CoA -> 1-isoheptadecanoyl-sn-glycerol 3-phosphate (15-methyl-hexadecanoyl, iso-C17) + Coenzyme A in the cytosol. isoheptadecanoyl-glycerol-3-phosphate O-acyltransferase (EC 2.3.1.15), encoded by SPAR122_RS03510 and SPAR122_RS07080. MetaNetX MNXR28662.
- 1-isoheptadecanoyl-sn-glycerol 3-phosphate (15-methyl-hexadecanoyl, iso-C17) + fa11coa, Iso-C17:0 CoA Isoheptadecanoyl-CoA -> Coenzyme A + 1,2-diisoheptadecanoyl-sn-glycerol 3-phosphate (15-methyl-hexadecanoyl, iso-C17) in the cytosol. isoheptadecanoyl-1-acylglycerol-3-phosphate O-acyltransferase (EC 2.3.1.51), encoded by SPAR122_RS10460. MetaNetX MNXR28672.
- CTP + proton + 1,2-diisoheptadecanoyl-sn-glycerol 3-phosphate (15-methyl-hexadecanoyl, iso-C17) -> CDP-1,2-diisoheptadecanoylglycerol (15-methyl-hexadecanoyl, iso-C17) + Diphosphate in the cytosol. isoheptadecanoyl-phosphatidate cytidylyltransferase (EC 2.7.7.41), encoded by SPAR122_RS04550. MetaNetX MNXR80501.
- CDP-1,2-diisoheptadecanoylglycerol (15-methyl-hexadecanoyl, iso-C17) + Glycerol 3-phosphate -> CMP + proton + Phosphatidylglycerophosphate (15-methyl-hexadecanoyl, iso-C17) in the cytosol. isoheptadecanoyl-CDPdiacylglycerolsn-glycerol-3-phosphate 3-phosphatidyltransferase (EC 2.7.8.5), encoded by SPAR122_RS13685. MetaNetX MNXR28716.
- Water + Phosphatidylglycerophosphate (15-methyl-hexadecanoyl, iso-C17) -> Phosphatidylglycerol (15-methyl-hexadecanoyl, iso-C17) + hydrogenphosphate in the cytosol. isoheptadecanoyl-Phosphatidylglycerophosphate phosphohydrolase (EC 3.1.3.27), encoded by SPAR122_RS12085. MetaNetX MNXR28722.
- CDP-1,2-diisoheptadecanoylglycerol (15-methyl-hexadecanoyl, iso-C17) + L-serine -> CMP + proton + Phosphatidylserine (15-methyl-hexadecanoyl, iso-C17) in the cytosol. isoheptadecanoyl-CDPdiacylglycerol-serine O-phosphatidyltransferase (EC 2.7.8.8), no gene assigned. MetaNetX MNXR28683.
- proton + Phosphatidylserine (15-methyl-hexadecanoyl, iso-C17) -> Carbon dioxide + Phosphatidylethanolamine (15-methyl-hexadecanoyl, iso-C17) in the cytosol. isoheptadecanoyl-phosphatidylserine decarboxylase (EC 4.1.1.65), no gene assigned. MetaNetX MNXR28689.
- Water + 1,2-diisoheptadecanoyl-sn-glycerol 3-phosphate (15-methyl-hexadecanoyl, iso-C17) -> 1,2-Diisoheptadecanoyl-sn-glycerol + hydrogenphosphate in the cytosol. isoheptadecanoyl-phosphatidic acid phosphatase (EC 3.1.3.4), no gene assigned. MetaNetX MNXR28695.
- 1,2-Diisoheptadecanoyl-sn-glycerol + ATP -> ADP + proton + 1,2-diisoheptadecanoyl-sn-glycerol 3-phosphate (15-methyl-hexadecanoyl, iso-C17) in the cytosol. isoheptadecanoyl-Diacylglycerol kinase (EC 2.7.1.107), encoded by SPAR122_RS07670. MetaNetX MNXR28710.
- CTP + Glycerol 3-phosphate + proton -> CDPglycerol + Diphosphate in the cytosol. glycerol-3-phosphate cytidylyltransferase (EC 2.7.7.39), no gene assigned. MetaNetX MNXR99874.
- Glycerol 3-phosphate + Nicotinamide adenine dinucleotide <-> Dihydroxyacetone phosphate + proton + Nicotinamide adenine dinucleotide - reduced in the cytosol. Glycerol-3-Phosphate Dehydrogenase (NAD) (EC 1.1.1.94), encoded by SPAR122_RS13030. MetaNetX MNXR2438.
- Glycerol 3-phosphate + Nicotinamide adenine dinucleotide phosphate -> Dihydroxyacetone phosphate + proton + Nicotinamide adenine dinucleotide phosphate - reduced in the cytosol. glycerol-3-phosphate dehydrogenase (NADP) (EC 1.1.1.94), encoded by SPAR122_RS13030. Rhea 11099; KEGG R00844; MetaNetX MNXR99877.
- Glycerol 3-phosphate + O2 -> Dihydroxyacetone phosphate + Hydrogen peroxide in the cytosol. glycerol 3 phosphate oxidase (EC 1.1.3.21), encoded by SPAR122_RS13480. MetaNetX MNXR14674.
- 1,2-Diacyl-sn-glycerol (didodecanoyl, n-C12:0) + ATP -> ADP + proton + 1,2-didodecanoyl-sn-glycerol 3-phosphate in the cytosol. diacylglycerol kinase (n-C12:0) (EC 2.7.1.107), encoded by SPAR122_RS07670. MetaNetX MNXR94179.
- 1,2-Diacyl-sn-glycerol (ditetradecanoyl, n-C14:0) + ATP -> ADP + proton + 1,2-ditetradecanoyl-sn-glycerol 3-phosphate in the cytosol. diacylglycerol kinase (n-C14:0) (EC 2.7.1.107), encoded by SPAR122_RS07670. MetaNetX MNXR94180.
- 1,2-Diacyl-sn-glycerol (ditetradec-7-enoyl, n-C14:1) + ATP -> ADP + proton + 1,2-ditetradec-7-enoyl-sn-glycerol 3-phosphate in the cytosol. diacylglycerol kinase (n-C14:1) (EC 2.7.1.107), encoded by SPAR122_RS07670. MetaNetX MNXR94181.
- 1,2-Diacyl-sn-glycerol (dihexadecanoyl, n-C16:0) + ATP -> ADP + proton + 1,2-dihexadecanoyl-sn-glycerol 3-phosphate in the cytosol. diacylglycerol kinase (n-C16:0) (EC 2.7.1.107), encoded by SPAR122_RS07670. MetaNetX MNXR82117.
- 1,2-Diacyl-sn-glycerol (dihexadec-9-enoyl, n-C16:1) + ATP -> ADP + proton + 1,2-dihexadec-9-enoyl-sn-glycerol 3-phosphate in the cytosol. diacylglycerol kinase (n-C16:1) (EC 2.7.1.107), encoded by SPAR122_RS07670. MetaNetX MNXR94182.
- 1,2-Diacyl-sn-glycerol (dioctadec-11-enoyl, n-C18:1) + ATP -> ADP + proton + 1,2-dioctadec-11-enoyl-sn-glycerol 3-phosphate in the cytosol. diacylglycerol kinase (n-C18:1) (EC 2.7.1.107), encoded by SPAR122_RS07670. MetaNetX MNXR94184.
- sn-Glycero-3-phosphocholine + Water -> Choline + Glycerol 3-phosphate + proton in the cytosol. Glycerophosphodiester Phosphodiesterase (Glycerophosphocholine) (EC 3.1.4.2, 3.1.4.46), encoded by SPAR122_RS07790. Rhea 16064; KEGG R01030; MetaNetX MNXR100410.
- sn-Glycero-3-phosphoethanolamine + Water -> Ethanolamine + Glycerol 3-phosphate + proton in the cytosol. Glycerophosphodiester phosphodiesterase (Glycerophosphoethanolamine) (EC 3.1.4.46), encoded by SPAR122_RS07790. MetaNetX MNXR2803.
- Glycerophosphoglycerol + Water -> Glycerol 3-phosphate + Glycerol + proton in the cytosol. Glycerophosphodiester phosphodiesterase (Glycerophosphoglycerol) (EC 3.1.4.46), encoded by SPAR122_RS07790. MetaNetX MNXR69183.
- 1,2-Dianteisopentadecanoyl-sn-glycerol + ATP -> ADP + proton + 1,2-dianteisopentadecanoyl-sn-glycerol 3-phosphate (12-methyl-tetradecanoyl, anteiso-C15) in the cytosol. anteisopentadecanoyl-Diacylglycerol kinase (EC 2.7.1.107), encoded by SPAR122_RS07670. MetaNetX MNXR28714.
- 1,2-Diisohexadecanoyl-sn-glycerol + ATP -> ADP + proton + 1,2-diisohexadecanoyl-sn-glycerol 3-phosphate (14-methyl-pentadecanoyl, iso-C16) in the cytosol. isohexadecanoyl-Diacylglycerol kinase (EC 2.7.1.107), encoded by SPAR122_RS07670. MetaNetX MNXR28715.
- 1,2-Diisopentadecanoyl-sn-glycerol + ATP -> ADP + proton + 1,2-diisopentadecanoyl-sn-glycerol 3-phosphate (13-methyl-tetradecanoyl, iso-C15) in the cytosol. isopentadecanoyl-Diacylglycerol kinase (EC 2.7.1.107), encoded by SPAR122_RS07670. MetaNetX MNXR28713.
- 1,2-Diisotetradecanoyl-sn-glycerol + ATP -> ADP + proton + 1,2-diisotetradecanoyl-sn-glycerol 3-phosphate (12-methyl-tridecanoyl, iso-C14) in the cytosol. isotetradecanoyl-Diacylglycerol kinase (EC 2.7.1.107), encoded by SPAR122_RS07670. MetaNetX MNXR28712.

Subsystem: Glycerophospholipid metabolism